# Glycolysis / Gluconeogenesis - Pseudomonas syringae CC1557
KEGG pathway psyr00010
Organism: Pseudomonas syringae CC1557 (Prokaryotes > Bacteria > other Gammaproteobacteria > Pseudomonas)
The steps and any description are KEGG's general ones. This genome's genes are matched to them by orthology.
Class: Metabolism > Carbohydrate metabolism

Glycolysis is the process of converting glucose into pyruvate and generating small amounts of ATP (energy) and NADH (reducing power). It is a central pathway that produces important precursor metabolites: six-carbon compounds of glucose-6P and fructose-6P and three-carbon compounds of glycerone-P, glyceraldehyde-3P, glycerate-3P, phosphoenolpyruvate, and pyruvate. Acetyl-CoA, another important precursor metabolite, is produced by oxidative decarboxylation of pyruvate. When the enzyme genes of this pathway are examined in completely sequenced genomes, the reaction steps of three-carbon compounds from glycerone-P to pyruvate form a conserved core module, which is found in almost all organisms and which sometimes contains operon structures in bacterial genomes. Gluconeogenesis is a synthesis pathway of glucose from noncarbohydrate precursors. It is essentially a reversal of glycolysis with minor variations of alternative paths.

Gluconeogenesis, oxaloacetate => fructose-6P (module M00003, complete in this genome):
Step 1: Oxaloacetate => Phosphoenolpyruvate. ATP + Oxaloacetate <=> ADP + Phosphoenolpyruvate + CO2 (R00341, EC 4.1.1.49). Catalysed by phosphoenolpyruvate carboxykinase (ATP): N018_00825.
Step 2: Phosphoenolpyruvate <=> 2-Phospho-D-glycerate. 2-Phospho-D-glycerate <=> Phosphoenolpyruvate + H2O (R00658, EC 4.2.1.11). Catalysed by enolase 1/2/3: eno (N018_18890).
Step 3: 2-Phospho-D-glycerate <=> 3-Phospho-D-glycerate (R01518, EC 5.4.2.12). Catalysed by 2,3-bisphosphoglycerate-independent phosphoglycerate mutase: N018_01030.
Step 4: 3-Phospho-D-glycerate <=> 3-Phospho-D-glyceroyl phosphate. ATP + 3-Phospho-D-glycerate <=> ADP + 3-Phospho-D-glyceroyl phosphate (R01512, EC 2.7.2.3). Catalysed by phosphoglycerate kinase: N018_01515, N018_11265.
Step 5: 3-Phospho-D-glyceroyl phosphate <=> D-Glyceraldehyde 3-phosphate. D-Glyceraldehyde 3-phosphate + Orthophosphate + NAD+ <=> 3-Phospho-D-glyceroyl phosphate + NADH + H+ (R01061, EC 1.2.1.12). Catalysed by glyceraldehyde 3-phosphate dehydrogenase (phosphorylating): gapA (N018_20110), N018_08820.
Step 6: D-Glyceraldehyde 3-phosphate <=> Glycerone phosphate (R01015, EC 5.3.1.1). Catalysed by triosephosphate isomerase (TIM): N018_04285.
Step 7: Glycerone phosphate + D-Glyceraldehyde 3-phosphate <=> D-Fructose 1,6-bisphosphate. D-Fructose 1,6-bisphosphate <=> Glycerone phosphate + D-Glyceraldehyde 3-phosphate (R01068, EC 4.1.2.13). Catalysed by fructose-bisphosphate aldolase, class II: N018_01535.
Step 8: D-Fructose 1,6-bisphosphate => D-Fructose 6-phosphate. D-Fructose 1,6-bisphosphate + H2O <=> D-Fructose 6-phosphate + Orthophosphate (R00762, EC 3.1.3.11). Catalysed by fructose-1,6-bisphosphatase I: N018_23915.

Pyruvate oxidation, pyruvate => acetyl-CoA (module M00307, complete in this genome):
Step 1: Pyruvate + Thiamin diphosphate => 2-(alpha-Hydroxyethyl)thiamine diphosphate. Pyruvate + Thiamin diphosphate <=> 2-(alpha-Hydroxyethyl)thiamine diphosphate + CO2 (R00014, EC 1.2.4.1). Catalysed by pyruvate dehydrogenase E1 component: aceE (N018_23505).
Step 2: 2-(alpha-Hydroxyethyl)thiamine diphosphate + Enzyme N6-(lipoyl)lysine <=> [Dihydrolipoyllysine-residue acetyltransferase] S-acetyldihydrolipoyllysine + Thiamin diphosphate (R03270, EC 1.2.4.1). Catalysed by pyruvate dehydrogenase E1 component: aceE.
Step 3: [Dihydrolipoyllysine-residue acetyltransferase] S-acetyldihydrolipoyllysine <=> Acetyl-CoA + Enzyme N6-(dihydrolipoyl)lysine. Acetyl-CoA + Enzyme N6-(dihydrolipoyl)lysine <=> CoA + [Dihydrolipoyllysine-residue acetyltransferase] S-acetyldihydrolipoyllysine (R02569, EC 2.3.1.12). Catalysed by pyruvate dehydrogenase E2 component (dihydrolipoyllysine-residue acetyltransferase): N018_23510.
* Alternative to steps 1-3: Pyruvate => Acetyl-CoA. Pyruvate + CoA + NAD+ <=> Acetyl-CoA + CO2 + NADH + H+ (R00209, EC 1.2.1.104). Catalysed by pyruvate dehydrogenase E1 component: aceE; dihydrolipoyl dehydrogenase: N018_09385; pyruvate dehydrogenase E2 component (dihydrolipoyllysine-residue acetyltransferase): N018_23510.
Step 4: Enzyme N6-(dihydrolipoyl)lysine <=> Enzyme N6-(lipoyl)lysine. Enzyme N6-(dihydrolipoyl)lysine + NAD+ <=> Enzyme N6-(lipoyl)lysine + NADH + H+ (R07618, EC 1.8.1.4). Catalysed by dihydrolipoyl dehydrogenase: N018_09385.

Glycolysis (Embden-Meyerhof pathway), glucose => pyruvate (module M00001, partly present):
Step 1: alpha-D-Glucose => alpha-D-Glucose 6-phosphate. ATP + alpha-D-Glucose <=> ADP + alpha-D-Glucose 6-phosphate (R01786, EC 2.7.1.2). Catalysed by glucokinase: N018_20100.
Step 2: alpha-D-Glucose 6-phosphate <=> D-Fructose 6-phosphate (R13199, EC 5.3.1.9). Catalysed by glucose-6-phosphate isomerase: N018_21560.
Step 3: D-Fructose 6-phosphate => D-Fructose 1,6-bisphosphate. Reaction R00756 or R05805. No gene is listed for this step.
Step 4: D-Fructose 1,6-bisphosphate <=> Glycerone phosphate + D-Glyceraldehyde 3-phosphate. Reaction R01068 (N018_01535), as in step 7 of module M00003.
Step 5: Glycerone phosphate <=> D-Glyceraldehyde 3-phosphate. Reaction R01015 (N018_04285), as in step 6 of module M00003.
Step 6: D-Glyceraldehyde 3-phosphate <=> 3-Phospho-D-glyceroyl phosphate. Reaction R01061 (gapA, N018_08820), as in step 5 of module M00003.
Step 7: 3-Phospho-D-glyceroyl phosphate <=> 3-Phospho-D-glycerate. Reaction R01512 (N018_01515, N018_11265), as in step 4 of module M00003.
Step 8: 3-Phospho-D-glycerate <=> 2-Phospho-D-glycerate. Reaction R01518 (N018_01030), as in step 3 of module M00003.
Step 9: 2-Phospho-D-glycerate <=> Phosphoenolpyruvate. Reaction R00658 (eno), as in step 2 of module M00003.
Step 10: Phosphoenolpyruvate => Pyruvate. ATP + Pyruvate <=> ADP + Phosphoenolpyruvate (R00200, EC 2.7.1.40). Catalysed by pyruvate kinase: N018_04995.

Further reactions:
* alpha-D-Glucose <=> beta-D-Glucose (R01602, EC 5.1.3.3). Catalysed by aldose 1-epimerase: N018_15545, N018_21175.
* beta-D-Glucose => beta-D-Glucose 6-phosphate. ATP + beta-D-Glucose <=> ADP + beta-D-Glucose 6-phosphate (R01600, EC 2.7.1.2). Catalysed by glucokinase: N018_20100.
* alpha-D-Glucose 6-phosphate <=> beta-D-Glucose 6-phosphate (R02739, EC 5.1.3.15, 5.3.1.9). Catalysed by glucose-6-phosphate 1-epimerase: N018_25470; glucose-6-phosphate isomerase: N018_21560.
* alpha-D-Glucose 6-phosphate <=> beta-D-Fructose 6-phosphate (R02740, EC 5.3.1.9). Catalysed by glucose-6-phosphate isomerase: N018_21560.
* Pyruvate <=> Phosphoenolpyruvate. ATP + Pyruvate + H2O <=> AMP + Phosphoenolpyruvate + Orthophosphate (R00199, EC 2.7.9.2). Catalysed by pyruvate, water dikinase: N018_09770.
* Acetate => Acetyl-CoA. ATP + Acetate + CoA <=> AMP + Diphosphate + Acetyl-CoA (R00235, EC 6.2.1.1). Catalysed by acetyl-CoA synthetase: N018_07560.
* Acetaldehyde <=> Acetate. Acetaldehyde + NAD+ + H2O <=> Acetate + NADH + H+ (R00710, EC 1.2.1.3). Catalysed by aldehyde dehydrogenase (NAD+): N018_17140, N018_07865, N018_07915.
* Acetaldehyde <=> Acetate. Acetaldehyde + NADP+ + H2O <=> Acetate + NADPH + H+ (R00711, EC 1.2.1.-). Catalysed by aldehyde dehydrogenase: N018_03565.
* Ethanol <=> Acetaldehyde. Ethanol + NADP+ <=> Acetaldehyde + NADPH + H+ (R00746, EC 1.1.1.2). Catalysed by alcohol dehydrogenase (NADP+): N018_15140, N018_09290.
* Ethanol <=> Acetaldehyde. Ethanol + NAD+ <=> Acetaldehyde + NADH + H+ (R00754, EC 1.1.1.1). Catalysed by S-(hydroxymethyl)glutathione dehydrogenase / alcohol dehydrogenase: N018_18870; alcohol dehydrogenase, propanol-preferring: N018_14285; alcohol dehydrogenase: N018_05215.
* D-Glucose 1-phosphate <=> alpha-D-Glucose 6-phosphate (R00959, EC 5.4.2.2). Catalysed by phosphoglucomutase: N018_11960; phosphomannomutase / phosphoglucomutase: N018_00520.

Modules complete in this genome:
* Glycolysis, core module involving three-carbon compounds (M00002)
* Gluconeogenesis, oxaloacetate => fructose-6P (M00003)
* Pyruvate oxidation, pyruvate => acetyl-CoA (M00307)
